Glycosphingolipid biosynthesis - ganglio series in Weissella koreensis (strain KACC 15510)
Subsystem of Path2Models BMID000000140539, a genome-scale metabolic model of Weissella koreensis (strain KACC 15510). It holds 2 reactions and 1 gene.
The model assigns no subsystems; reactions are grouped by the KEGG pathway of their KEGG reaction, so a group may be only a fragment of its pathway. Arrows are two-way because the pipeline did not curate directions.

- H(+) + UDP + beta-D-GalNAc-(1->4)-[alpha-Neu5Ac-(2->3)]-beta-D-Gal-(1->4)-beta-D-Glc-(1<->1')-Cer ⇌ UDP-N-acetyl-alpha-D-galactosamine + alpha-N-acetylneuraminyl-(2->3)-alpha-D-galactosyl-(1->4)-beta-D-glucosyl-(1<->1)-ceramide in the intracellular. (N-Acetylneuraminyl)-galactosylglucosylceramide N-acetylgalactosaminyltransferase (EC 2.4.1.165, 2.4.1.92), encoded by WKK_RS01850 [WKK_01885].
- H2O + beta-D-GalNAc-(1->4)-[alpha-Neu5Ac-(2->3)]-beta-D-Gal-(1->4)-beta-D-Glc-(1<->1')-Cer ⇌ N-acetyl-D-galactosamine + alpha-N-acetylneuraminyl-(2->3)-alpha-D-galactosyl-(1->4)-beta-D-glucosyl-(1<->1)-ceramide in the intracellular. N-Acetyl-D-galactosaminyl-(N-acetylneuraminyl)-D-galactosyl-D- glucosylceramide N-acetylhexosaminohydrolase (EC 3.2.1.52), encoded by WKK_RS01850 [WKK_01885].